Cysteine and methionine metabolism in Thermus thermophilus (strain HB8 / ATCC 27634 / DSM 579)
Subsystem of Path2Models BMID000000140498, a genome-scale metabolic model of Thermus thermophilus (strain HB8 / ATCC 27634 / DSM 579). It holds 33 reactions and 37 genes.
The model assigns no subsystems; reactions are grouped by the KEGG pathway of their KEGG reaction, so a group may be only a fragment of its pathway. Arrows are two-way because the pipeline did not curate directions.

reaction | equation | compartment | EC | gene rule | PMID
MNXR861_i: ATP:L-aspartate 4-phosphotransferase | ATP + L-aspartate(1-) <=> 4-phosphonato-L-aspartic acid(2-) + ADP | intracellular | 2.7.2.4 | TTH_RS02785 or MetaCyc_GH8R_559_MONOMER | -
MNXR832_i: L-Aspartate-4-semialdehyde:NADP+ oxidoreductase (phosphorylating) | H(+) + 4-phosphonato-L-aspartic acid(2-) + NADPH <=> L-aspartate 4-semialdehyde + NADP(+) + phosphate | intracellular | 1.2.1.11 | TTH_RS02845 or MetaCyc_GH8R_570_MONOMER | -
MNXR3044_i: L-Homoserine:NAD+ oxidoreductase | H(+) + NADH(2-) + L-aspartate 4-semialdehyde <=> L-homoserine zwitterion + NAD(+) | intracellular | 1.1.1.3 | TTH_RS02545 | -
MNXR3045_i: L-homoserine:NADP+ oxidoreductase | H(+) + L-aspartate 4-semialdehyde + NADPH <=> L-homoserine zwitterion + NADP(+) | intracellular | 1.1.1.3 | TTH_RS02545 or MetaCyc_GH8R_512_MONOMER | -
MNXR3046_i: Acetyl-CoA:L-homoserine O-acetyltransferase | CoA + O-acetyl-L-homoserine zwitterion <=> acetyl-CoA(4-) + L-homoserine zwitterion | intracellular | 2.3.1.31 | metX or MetaCyc_GH8R_790_MONOMER | -
MNXR4808_i: acetyl-CoA:L-serine O-acetyltransferase | CoA + O-acetyl-L-serine zwitterion <=> acetyl-CoA(4-) + L-serine | intracellular | 2.3.1.30 | - | -
MNXR4815_i: L-Serine hydro-lyase | 2-aminoacrylic acid + H2O <=> L-serine | intracellular | 4.3.1.17 | sdaAB or sdaAA | -
MNXR31849_i: 3-Mercaptolactate:NAD+ oxidoreductase | H(+) + NADH(2-) + 3-mercaptopyruvate <=> NAD(+) + 3-Mercaptolactate | intracellular | 1.1.1.27 | TTH_RS05660 | -
MNXR3650_i: 5-Methylthio-5-deoxy-D-ribose-1-phosphate ketol-isomerase | S-methyl-5-thio-alpha-D-ribose 1-phosphate(2-) <=> S-methyl-5-thio-D-ribulose 1-phosphate(2-) | intracellular | 5.3.1.23 | mtnA or MetaCyc_GH8R_1104_MONOMER | -
MNXR55735_i: Methylthioadenosine methylthioribohydrolase | adenine + 5-S-methyl-5-thio-alpha-D-ribofuranose <=> 5'-S-methyl-5'-thioadenosine + H2O | intracellular | 3.2.2.16, 3.2.2.9 | mtnN or MetaCyc_GH8R_1589_MONOMER | -
MNXR4892_i: S-adenosylmethioninamine:putrescine 3-aminopropyltransferase | H(+) + spermidine(3+) + 5'-S-methyl-5'-thioadenosine <=> putrescine + S-adenosylmethioninaminium | intracellular | 2.5.1.16 | speE or MetaCyc_GH8R_855_MONOMER | -
MNXR484_i: S-adenosyl-L-methionine carboxy-lyase [(5-deoxy-5-adenosyl)(3-aminopropyl)methylsulfonium-forming] | H(+) + S-adenosyl-L-methionine <=> CO(2) + S-adenosylmethioninaminium | intracellular | 4.1.1.50 | speD or speD or MetaCyc_GH8R_856_MONOMER or MetaCyc_GH8R_1493_MONOMER | -
MNXR4895_i: S-adenosylmethioninamine:spermidine 3-aminopropyltransferase | H(+) + 5'-S-methyl-5'-thioadenosine + spermine(4+) <=> spermidine(3+) + S-adenosylmethioninaminium | intracellular | 2.5.1.16, 2.5.1.22 | speE | -
MNXR3639_i: S-methyl-5'-thioadenosine:phosphate S-methyl-5-thio-alpha-D-ribosyl-transferase | adenine + S-methyl-5-thio-alpha-D-ribose 1-phosphate(2-) <=> 5'-S-methyl-5'-thioadenosine + phosphate | intracellular | 2.4.2.28 | MetaCyc_GH8R_1589_MONOMER | -
MNXR1361_i: L-cystathionine L-homocysteine-lyase (deaminating; pyruvate-forming) | H2O + L-cystathionine dizwitterion <=> homocysteine zwitterion + NH4(+) + pyruvate | intracellular | 4.4.1.8 | TTH_RS08200 | -
MNXR3495_i: 5-Methyltetrahydrofolate:L-homocysteine S-methyltransferase | L-methionine zwitterion + (6S)-5,6,7,8-tetrahydrofolate <=> homocysteine zwitterion + 5-methyltetrahydrofolate(2-) | intracellular | 2.1.1.13, 2.1.1.14 | metH or MetaCyc_GH8R_645_MONOMER | -
MNXR4623_i: S-(5-deoxy-D-ribos-5-yl)-L-homocysteine homocysteine-lyase [(4S)-4,5-dihydroxypentan-2,3-dione-forming] | homocysteine zwitterion + (S)-4,5-dihydroxypentane-2,3-dione <=> S-(5-deoxy-D-ribos-5-yl)-L-homocysteine zwitterion | intracellular | 4.4.1.21 | TTH_RS07855 or MetaCyc_GH8R_1590_MONOMER | -
MNXR579_i: S-Adenosyl-L-homocysteine homocysteinylribohydrolase | adenine + S-(5-deoxy-D-ribos-5-yl)-L-homocysteine zwitterion <=> S-adenosyl-L-homocysteine + H2O | intracellular | 3.2.2.9 | mtnN or MetaCyc_GH8R_1589_MONOMER | -
MNXR2929_i: S-Adenosyl-L-methionine:L-homocysteine S-methyltransferase | H(+) + S-adenosyl-L-homocysteine + L-methionine zwitterion <=> homocysteine zwitterion + S-adenosyl-L-methionine | intracellular | 2.1.1.-, 2.1.1.10 | metH | -
MNXR3487_i: ATP:L-methionine S-adenosyltransferase | H2O + ATP + L-methionine zwitterion <=> diphosphate(3-) + S-adenosyl-L-methionine + phosphate | intracellular | 2.5.1.6 | metK or MetaCyc_GH8R_1681_MONOMER | -
MNXR30666_i: O-acetyl-L-homoserine:hydrogen sulfide S-(3-amino-3-carboxypropyl)transferase | O-acetyl-L-homoserine zwitterion + hydrogen sulfide <=> homocysteine zwitterion + acetate | intracellular | 2.5.1.49, 4.2.99.10, 4.2.99.8 | TTH_RS03945 or TTH_RS05865 or MetaCyc_GH8R_791_MONOMER or MetaCyc_GH8R_1188_MONOMER | -
MNXR30965_i: O3-acetyl-L-serine:hydrogen-sulfide 2-amino-2-carboxyethyltransferase | acetate + L-cysteine zwitterion <=> O-acetyl-L-serine zwitterion + hydrogen sulfide | intracellular | 2.5.1.47, 2.5.1.49, 2.5.1.65, 4.2.99.8 | cysK or MetaCyc_GH8R_364_MONOMER or MetaCyc_GH8R_1188_MONOMER | -
MNXR1354_i: O3-Acetyl-L-serine acetate-lyase (adding hydrogen sulfide) | H(+) + S-sulfo-L-cysteine + acetate <=> trioxidosulfanidosulfate(1-) + O-acetyl-L-serine zwitterion | intracellular | 2.5.1.47, 2.5.1.48 | MetaCyc_GH8R_364_MONOMER or MetaCyc_GH8R_1188_MONOMER | -
MNXR5885_i: 3-Mercaptopyruvate:cyanide sulfurtransferase | pyruvate + trioxidosulfanidosulfate(1-) <=> 3-mercaptopyruvate + HSO(3)(-) | intracellular | 2.8.1.2 | TTH_RS05235 or TTH_RS08210 | -
MNXR1357_i: L-cysteine:2-oxoglutarate aminotransferase | 2-oxoglutarate + L-cysteine zwitterion <=> 3-mercaptopyruvate + glutamate(1-) | intracellular | 2.6.1.1 | aspC | -
MNXR30967_i: L-Cysteine:2-oxoglutarate aminotransferase | 2-oxoglutarate + L-cysteine zwitterion <=> 3-mercaptopyruvate + L-glutamate | intracellular | 2.6.1.1, 2.6.1.3 | aspC | -
MNXR31786_i: L-cysteate:2-oxoglutarate aminotransferase | 2-oxoglutarate + L-cysteate(1-) <=> 3-sulfonatopyruvate(2-) + L-glutamate | intracellular | 2.6.1.1 | aspC or MetaCyc_GH8R_49_MONOMER | -
MNXR54915_i: 3-sulfino-L-alanine:2-oxoglutarate aminotransferase | 2-oxoglutarate + 3-sulfino-L-alanine <=> 3-sulfinyl-pyruvate + L-glutamate | intracellular | 2.6.1.-, 2.6.1.1 | aspC | -
MNXR14935_i: O-acetyl-L-homoserine acetate-lyase (L-homocysteine forming) | H(+) + thioredoxin + trioxidosulfanidosulfate(1-) + O-acetyl-L-homoserine zwitterion <=> homocysteine zwitterion + thioredoxin disulfide + acetate + HSO(3)(-) | intracellular | 2.5.1.49 | TTH_RS03945 or TTH_RS05865 | -
MNXR949_i: Trimethylaminoacetate:L-homosysteine S-methyltransferase | homocysteine zwitterion + betaine <=> N,N-dimethylglycine zwitterion + L-methionine zwitterion | intracellular | 2.1.1.5 | metH | -
MNXR7613_i: 5-Methyltetrahydropteroyltri-L-glutamate:L-homocysteine S-methyltransferase | homocysteine zwitterion + 5-methyltetrahydropteroyltri-L-glutamate(4-) <=> tetrahydropteroyltri-L-glutamate(4-) + L-methionine zwitterion | intracellular | 2.1.1.14 | metH | -
MNXR32753_i: L-Cysteine hydrogen-sulfide-lyase (deaminating; pyruvate-forming) | H2O + L-cysteine zwitterion <=> H(+) + NH4(+) + pyruvate + hydrogen sulfide | intracellular | 4.1.99.1, 4.4.1.1, 4.4.1.8 | TTH_RS08200 | -
MNXR1351_i: L-Cystine L-Cysteine-lyase (deaminating) | H2O + L-cystine zwitterion <=> NH4(+) + pyruvate + 3-disulfanyl-L-alanine zwitterion | intracellular | 4.4.1.1, 4.4.1.8 | TTH_RS08200 | -